Pathway: Microbial metabolism in diverse environments - Orbus mooreae (part 2 of 2)
KEGG pathway omo01120
Organism: Orbus mooreae (Prokaryotes > Bacteria > other Gammaproteobacteria > Orbus)
Derived from the reference map by orthology, which does not show that the pathway is active here.

Further reactions:
  Pyruvate <=> Phosphoenolpyruvate. ATP + Pyruvate <=> ADP + Phosphoenolpyruvate (R00200, EC 2.7.1.40). Catalysed by pyruvate kinase: pykF (RHO11_02200), pyk (RHO11_04070).
  Pyruvate <=> Acetyl-CoA. Pyruvate + CoA + NAD+ <=> Acetyl-CoA + CO2 + NADH + H+ (R00209, EC 1.2.1.104). Catalysed by pyruvate dehydrogenase E1 component: aceE (RHO11_00520); dihydrolipoyl dehydrogenase: lpdA (RHO11_00530).
  Pyruvate <=> Acetyl-CoA. Acetyl-CoA + Formate <=> CoA + Pyruvate (R00212, EC 2.3.1.54). Catalysed by formate C-acetyltransferase: pflB (RHO11_07315).
  L-Glutamate <=> L-Glutamine. 2 L-Glutamate + NADP+ <=> L-Glutamine + 2-Oxoglutarate + NADPH + H+ (R00114, EC 1.4.1.13). Catalysed by glutamate synthase (NADPH) large chain: gltB; glutamate synthase (NADPH) small chain: RHO11_11365.
  2-Oxoglutarate <=> Succinyl-CoA. 2-Oxoglutarate + CoA + NAD+ <=> Succinyl-CoA + CO2 + NADH + H+ (R08549, EC 1.2.1.105). Catalysed by dihydrolipoyl dehydrogenase: lpdA.
  4-Aminobutanoate <=> Succinate semialdehyde. 4-Aminobutanoate + 2-Oxoglutarate <=> Succinate semialdehyde + L-Glutamate (R01648, EC 2.6.1.19). Catalysed by 4-aminobutyrate aminotransferase / (S)-3-amino-2-methylpropionate transaminase / 5-aminovalerate transaminase: RHO11_11345.
  L-Glutamate <=> L-Glutamyl-tRNA(Glu). tRNA(Glu) + L-Glutamate + ATP <=> L-Glutamyl-tRNA(Glu) + Diphosphate + AMP (R05578, EC 6.1.1.17). Catalysed by glutamyl-tRNA synthetase: gltX (RHO11_08610).
  L-Glutamyl-tRNA(Glu) <=> (S)-4-Amino-5-oxopentanoate. L-Glutamyl-tRNA(Glu) + NADPH + H+ <=> (S)-4-Amino-5-oxopentanoate + tRNA(Glu) + NADP+ (R04109, EC 1.2.1.70). Catalysed by glutamyl-tRNA reductase: hemA (RHO11_02035).
  (S)-4-Amino-5-oxopentanoate <=> 5-Aminolevulinate. 5-Aminolevulinate <=> (S)-4-Amino-5-oxopentanoate (R02272, EC 5.4.3.8). Catalysed by glutamate-1-semialdehyde 2,1-aminomutase: hemL (RHO11_03355).
  5-Aminolevulinate <=> Porphobilinogen. 2 5-Aminolevulinate <=> Porphobilinogen + 2 H2O (R00036, EC 4.2.1.24). Catalysed by porphobilinogen synthase: hemB (RHO11_12370).
  Porphobilinogen <=> Hydroxymethylbilane. 4 Porphobilinogen + H2O <=> Hydroxymethylbilane + 4 Ammonia (R00084, EC 2.5.1.61). Catalysed by hydroxymethylbilane synthase: hemC (RHO11_00455).
  Hydroxymethylbilane <=> Uroporphyrinogen III. Hydroxymethylbilane <=> Uroporphyrinogen III + H2O (R03165, EC 4.2.1.75). Catalysed by uroporphyrinogen-III synthase: RHO11_00450.
  Uroporphyrinogen III <=> Precorrin 2. 2 S-Adenosyl-L-methionine + Uroporphyrinogen III <=> 2 S-Adenosyl-L-homocysteine + Precorrin 2 (R03194, EC 2.1.1.107). Catalysed by uroporphyrin-III C-methyltransferase / precorrin-2 dehydrogenase / sirohydrochlorin ferrochelatase: cysG (RHO11_08670); uroporphyrin-III C-methyltransferase: RHO11_00445.
  Precorrin 2 <=> Sirohydrochlorin. Precorrin 2 + NAD+ <=> Sirohydrochlorin + NADH + H+ (R03947, EC 1.3.1.76). Catalysed by uroporphyrin-III C-methyltransferase / precorrin-2 dehydrogenase / sirohydrochlorin ferrochelatase: cysG.
  3-Phospho-D-glycerate <=> 3-Phosphonooxypyruvate. 3-Phospho-D-glycerate + NAD+ <=> 3-Phosphonooxypyruvate + NADH + H+ (R01513, EC 1.1.1.95). Catalysed by D-3-phosphoglycerate dehydrogenase / 2-oxoglutarate reductase: serA (RHO11_09055).
  Glycerone phosphate <=> Methylglyoxal. Glycerone phosphate <=> Methylglyoxal + Orthophosphate (R01016, EC 4.2.3.3). Catalysed by methylglyoxal synthase: RHO11_07655.
  D-Ribose 5-phosphate <=> 5-Phospho-alpha-D-ribose 1-diphosphate. ATP + D-Ribose 5-phosphate <=> AMP + 5-Phospho-alpha-D-ribose 1-diphosphate (R01049, EC 2.7.6.1). Catalysed by ribose-phosphate pyrophosphokinase: RHO11_13785.
  L-Serine <=> O-Acetyl-L-serine. L-Serine + Acetyl-CoA <=> O-Acetyl-L-serine + CoA (R00586, EC 2.3.1.30). Catalysed by serine O-acetyltransferase: cysE (RHO11_08345).
  Hydrogen sulfide + O-Acetyl-L-serine <=> Acetate + L-Cysteine. O-Acetyl-L-serine + Hydrogen sulfide <=> L-Cysteine + Acetate (R00897, EC 2.5.1.47). Catalysed by cysteine synthase: cysK (RHO11_01515).
  L-Serine <=> 5,10-Methylenetetrahydromethanopterin. L-Serine + 5,6,7,8-Tetrahydromethanopterin <=> 5,10-Methylenetetrahydromethanopterin + Glycine + H2O (R09099, EC 2.1.2.1). Catalysed by glycine hydroxymethyltransferase: glyA.
  2-Phospho-D-glycerate <=> 3-Phospho-D-glycerate (R01518, EC 5.4.2.11, 5.4.2.12). Catalysed by 2,3-bisphosphoglycerate-dependent phosphoglycerate mutase: gpmA (RHO11_03465); 2,3-bisphosphoglycerate-independent phosphoglycerate mutase: gpmM (RHO11_10885); 2,3-bisphosphoglycerate-independent phosphoglycerate mutase: apgM (RHO11_13885).
  alpha-D-Glucose 6-phosphate <=> beta-D-Fructose 6-phosphate (R02740, EC 5.3.1.9). Catalysed by glucose-6-phosphate isomerase: pgi.
  4-Hydroxybenzoate <=> Phenol. 4-Hydroxybenzoate <=> Phenol + CO2 (R01238, EC 4.1.1.61). Catalysed by flavin prenyltransferase: RHO11_07800.
  Formate <=> CO2. Formate + NAD+ <=> H+ + CO2 + NADH (R00519, EC 1.17.1.9). Catalysed by formate dehydrogenase major subunit: fdnG (RHO11_07185); formate dehydrogenase iron-sulfur subunit: fdxH (RHO11_07190); formate dehydrogenase subunit gamma: RHO11_07195.
  D-Gluconic acid <=> 6-Phospho-D-gluconate. ATP + D-Gluconic acid <=> ADP + 6-Phospho-D-gluconate (R01737, EC 2.7.1.12). Catalysed by gluconokinase: RHO11_08870.
  D-Gluconic acid <=> 2-Keto-D-gluconic acid. D-Gluconic acid + NADP+ <=> 2-Keto-D-gluconic acid + NADPH + H+ (R01739, EC 1.1.1.215). Catalysed by glyoxylate/hydroxypyruvate/2-ketogluconate reductase: RHO11_13155, RHO11_13160.
  L-Aspartate 4-semialdehyde <=> (2S,4S)-4-Hydroxy-2,3,4,5-tetrahydrodipicolinate. L-Aspartate 4-semialdehyde + Pyruvate <=> (2S,4S)-4-Hydroxy-2,3,4,5-tetrahydrodipicolinate + H2O (R10147, EC 4.3.3.7). Catalysed by 4-hydroxy-tetrahydrodipicolinate synthase: RHO11_00610, dapA (RHO11_04030).
  L-2,4-Diaminobutanoate <=> 1,3-Diaminopropane. L-2,4-Diaminobutanoate <=> 1,3-Diaminopropane + CO2 (R07650, EC 4.1.1.86). Catalysed by L-2,4-diaminobutyrate decarboxylase: RHO11_05160.
  (S)-Allantoin <=> Allantoate. (S)-Allantoin + H2O <=> Allantoate (R02425, EC 3.5.2.5). Catalysed by allantoinase: allB (RHO11_01310).
  Ammonia <=> L-Glutamine. ATP + L-Glutamate + Ammonia <=> ADP + Orthophosphate + L-Glutamine (R00253, EC 6.3.1.2). Catalysed by glutamine synthetase: glnA (RHO11_09450).
  (S)-Ureidoglycolate <=> Oxalureate. (S)-Ureidoglycolate + NAD+ <=> Oxalureate + NADH + H+ (R02935, EC 1.1.1.350). Catalysed by ureidoglycolate dehydrogenase (NAD+): allD (RHO11_01340).
  (S)-Ureidoglycolate <=> Oxalureate. (S)-Ureidoglycolate + NADP+ <=> Oxalureate + NADPH + H+ (R02936, EC 1.1.1.154). Catalysed by ureidoglycolate dehydrogenase (NAD+): allD.
  Allantoate <=> (S)-Ureidoglycine. Allantoate + H2O <=> (S)-Ureidoglycine + Ammonia + CO2 (R02423, EC 3.5.3.9). Catalysed by allantoate deiminase: allC (RHO11_01295).
  (S)-Ureidoglycine <=> (S)-Ureidoglycolate. (S)-Ureidoglycine + H2O <=> (S)-Ureidoglycolate + Ammonia (R05554, EC 3.5.3.26). Catalysed by (S)-ureidoglycine aminohydrolase: allE (RHO11_01300).
  Dimethyl sulfide <=> Dimethyl sulfoxide. Dimethyl sulfide + Menaquinone + H2O <=> Dimethyl sulfoxide + Menaquinol (R09501, EC 1.8.5.3). Catalysed by anaerobic dimethyl sulfoxide reductase subunit A: RHO11_02495; anaerobic dimethyl sulfoxide reductase subunit B: RHO11_02500; anaerobic dimethyl sulfoxide reductase subunit C: RHO11_02505.
  O-Succinyl-L-homoserine + Hydrogen sulfide <=> L-Homocysteine + Succinate (R01288, EC 2.5.1.48). Catalysed by cystathionine gamma-synthase: metB (RHO11_07765).
  Carbamoyl phosphate <=> Ammonia + CO2. ATP + Ammonia + HCO3- <=> ADP + Carbamoyl phosphate + H2O (R00150, EC 2.7.2.2). Catalysed by carbamate kinase: RHO11_01335.
  D-Glucose 1-phosphate <=> UDP-glucose. UTP + D-Glucose 1-phosphate <=> Diphosphate + UDP-glucose (R00289, EC 2.7.7.9). Catalysed by UTP--glucose-1-phosphate uridylyltransferase: galU (RHO11_13000).
  O-Phospho-L-serine <=> L-Serine. O-Phospho-L-serine + H2O <=> L-Serine + Orthophosphate (R00582, EC 3.1.3.3). Catalysed by phosphoserine phosphatase: serB (RHO11_12470).
  (R)-Lactate <=> Pyruvate. (R)-Lactate + NAD+ <=> Pyruvate + NADH + H+ (R00704, EC 1.1.1.28). Catalysed by D-lactate dehydrogenase: RHO11_12785.
  Ethanol <=> Acetaldehyde. Ethanol + NAD+ <=> Acetaldehyde + NADH + H+ (R00754, EC 1.1.1.1). Catalysed by acetaldehyde dehydrogenase / alcohol dehydrogenase: adhE; alcohol dehydrogenase, propanol-preferring: adhP (RHO11_07005).
  D-Fructose 1-phosphate <=> Glycerone phosphate. D-Fructose 1-phosphate <=> Glycerone phosphate + D-Glyceraldehyde (R02568, EC 4.1.2.13). Catalysed by fructose-bisphosphate aldolase, class II: fbaA.
  D-Glucose 1-phosphate <=> alpha-D-Glucose. D-Glucose 1-phosphate + H2O <=> alpha-D-Glucose + Orthophosphate (R00947, EC 3.1.3.10). Catalysed by glucose-1-phosphatase: RHO11_00020.
  alpha-D-Glucose <=> beta-D-Glucose (R01602, EC 5.1.3.3). Catalysed by aldose 1-epimerase: galM (RHO11_02775).
  beta-D-Glucose <=> beta-D-Glucose 6-phosphate. ATP + beta-D-Glucose <=> ADP + beta-D-Glucose 6-phosphate (R01600, EC 2.7.1.2). Catalysed by glucokinase: RHO11_02975.
  alpha-D-Glucose <=> alpha-D-Glucose 6-phosphate. ATP + alpha-D-Glucose <=> ADP + alpha-D-Glucose 6-phosphate (R01786, EC 2.7.1.2). Catalysed by glucokinase: RHO11_02975.
  D-Glucose 1-phosphate <=> alpha-D-Glucose 6-phosphate (R00959, EC 5.4.2.2). Catalysed by phosphoglucomutase: pgm (RHO11_06345).
  Butanal <=> Butanoyl-CoA. Butanal + CoA + NAD+ <=> Butanoyl-CoA + NADH + H+ (R01172, EC 1.2.1.10). Catalysed by acetaldehyde dehydrogenase / alcohol dehydrogenase: adhE.
  Butanoyl-CoA <=> Crotonoyl-CoA. Butanoyl-CoA + NAD+ <=> Crotonoyl-CoA + NADH + H+ (R01171, EC 1.3.1.44). Catalysed by enoyl-[acyl-carrier protein] reductase / trans-2-enoyl-CoA reductase (NAD+): RHO11_02345.
  Benzoyl phosphate <=> Benzoate. Benzoyl phosphate + H2O <=> Benzoate + Orthophosphate (R01421, EC 3.6.1.7). Catalysed by acylphosphatase: yccX (RHO11_10940).
  D-Glucuronate <=> D-Fructuronate (R01482, EC 5.3.1.12). Catalysed by glucuronate isomerase: uxaC.
  L-Homoserine <=> O-Phospho-L-homoserine. ATP + L-Homoserine <=> ADP + O-Phospho-L-homoserine (R01771, EC 2.7.1.39). Catalysed by homoserine kinase: thrB (RHO11_11130).
  O-Phospho-L-homoserine <=> L-Threonine. O-Phospho-L-homoserine + H2O <=> L-Threonine + Orthophosphate (R01466, EC 4.2.3.1). Catalysed by threonine synthase: thrC (RHO11_11125).
  L-Threonine <=> Glycine. L-Threonine <=> Glycine + Acetaldehyde (R00751, EC 4.1.2.48). Catalysed by threonine aldolase: RHO11_03650.
  L-Homoserine <=> L-Aspartate 4-semialdehyde. L-Homoserine + NAD+ <=> L-Aspartate 4-semialdehyde + NADH + H+ (R01773, EC 1.1.1.3). Catalysed by bifunctional aspartokinase / homoserine dehydrogenase 1: thrA.
  L-Homoserine <=> L-Aspartate 4-semialdehyde. L-Homoserine + NADP+ <=> L-Aspartate 4-semialdehyde + NADPH + H+ (R01775, EC 1.1.1.3). Catalysed by bifunctional aspartokinase / homoserine dehydrogenase 1: thrA.
  L-Homoserine <=> O-Succinyl-L-homoserine. Succinyl-CoA + L-Homoserine <=> CoA + O-Succinyl-L-homoserine (R01777, EC 2.3.1.46). Catalysed by homoserine O-acetyltransferase/O-succinyltransferase: RHO11_07155; homoserine O-succinyltransferase/O-acetyltransferase: metA (RHO11_08325).
  Pectin <=> Pectate. Pectin + n H2O <=> n Methanol + Pectate (R02362, EC 3.1.1.11). Catalysed by pectinesterase: RHO11_10795.
  Pectate <=> 4-(4-Deoxy-alpha-D-gluc-4-enuronosyl)-D-galacturonate. Pectate <=> 4-(4-Deoxy-alpha-D-gluc-4-enuronosyl)-D-galacturonate + Pectate (R02361, EC 4.2.2.2, 4.2.2.9). Catalysed by pectate lyase: RHO11_10805; pectate disaccharide-lyase: RHO11_10815.
  4-(4-Deoxy-alpha-D-gluc-4-enuronosyl)-D-galacturonate <=> 5-Dehydro-4-deoxy-D-glucuronate. 4-(4-Deoxy-alpha-D-gluc-4-enuronosyl)-D-galacturonate <=> 2 5-Dehydro-4-deoxy-D-glucuronate (R04382, EC 4.2.2.6). Catalysed by oligogalacturonide lyase: RHO11_10825.
  L-Rhamnose <=> L-Rhamnulose (R02437, EC 5.3.1.14). Catalysed by L-rhamnose isomerase: RHO11_10320.
  L-Rhamnulose <=> L-Rhamnulose 1-phosphate. ATP + L-Rhamnulose <=> ADP + L-Rhamnulose 1-phosphate (R03014, EC 2.7.1.5). Catalysed by rhamnulokinase: rhaB (RHO11_10325).
  L-Rhamnulose 1-phosphate <=> (S)-Lactaldehyde + Glycerone phosphate. L-Rhamnulose 1-phosphate <=> Glycerone phosphate + (S)-Lactaldehyde (R02263, EC 4.1.2.19). Catalysed by rhamnulose-1-phosphate aldolase: rhaD (RHO11_10315).
  (S)-Lactate <=> Pyruvate. (S)-Lactate + NAD+ <=> Pyruvate + NADH + H+ (R00703, EC 1.1.1.27). Catalysed by L-lactate dehydrogenase: RHO11_00420.
  D-Mannonate <=> D-Fructuronate. D-Mannonate + NAD+ <=> D-Fructuronate + NADH + H+ (R02454, EC 1.1.1.57). Catalysed by fructuronate reductase: RHO11_13760.
  N-Succinyl-LL-2,6-diaminoheptanedioate <=> LL-2,6-Diaminoheptanedioate. N-Succinyl-LL-2,6-diaminoheptanedioate + H2O <=> Succinate + LL-2,6-Diaminoheptanedioate (R02734, EC 3.5.1.18). Catalysed by succinyl-diaminopimelate desuccinylase: dapE (RHO11_04175).
  LL-2,6-Diaminoheptanedioate <=> meso-2,6-Diaminoheptanedioate (R02735, EC 5.1.1.7). Catalysed by diaminopimelate epimerase: dapF (RHO11_02865).
  meso-2,6-Diaminoheptanedioate <=> L-Lysine. meso-2,6-Diaminoheptanedioate <=> L-Lysine + CO2 (R00451, EC 4.1.1.20). Catalysed by diaminopimelate decarboxylase: lysA (RHO11_02870).
  Oxamate + Carbamoyl phosphate <=> Oxalureate. Carbamoyl phosphate + Oxamate <=> Orthophosphate + Oxalureate (R02937, EC 2.1.3.5). Catalysed by oxamate carbamoyltransferase subunit AllF: fdrA (RHO11_01330); oxamate carbamoyltransferase subunit AllG: RHO11_01325; oxamate carbamoyltransferase subunit AllH: RHO11_01320.
  D-Fructose <=> D-Fructose 1-phosphate. Protein N(pi)-phospho-L-histidine + D-Fructose <=> Protein histidine + D-Fructose 1-phosphate (R03232, EC 2.7.1.202). Catalysed by fructose PTS system EIIBC or EIIC component: fruA (RHO11_00275), RHO11_11285.
  D-Allose 6-phosphate <=> D-Allulose 6-phosphate (R09030, EC 5.3.1.6). Catalysed by ribose 5-phosphate isomerase B: rpiB, RHO11_03455, RHO11_10820.
  O-Phospho-L-serine <=> 3-Phosphonooxypyruvate. O-Phospho-L-serine + 2-Oxoglutarate <=> 3-Phosphonooxypyruvate + L-Glutamate (R04173, EC 2.6.1.52). Catalysed by phosphoserine aminotransferase: serC (RHO11_04200).
  2,3,4,5-Tetrahydrodipicolinate <=> (2S,4S)-4-Hydroxy-2,3,4,5-tetrahydrodipicolinate. 2,3,4,5-Tetrahydrodipicolinate + NAD+ + H2O <=> (2S,4S)-4-Hydroxy-2,3,4,5-tetrahydrodipicolinate + NADH + H+ (R04198, EC 1.17.1.8). Catalysed by 4-hydroxy-tetrahydrodipicolinate reductase: dapB (RHO11_13575).
  2,3,4,5-Tetrahydrodipicolinate <=> (2S,4S)-4-Hydroxy-2,3,4,5-tetrahydrodipicolinate. 2,3,4,5-Tetrahydrodipicolinate + NADP+ + H2O <=> (2S,4S)-4-Hydroxy-2,3,4,5-tetrahydrodipicolinate + NADPH + H+ (R04199, EC 1.17.1.8). Catalysed by 4-hydroxy-tetrahydrodipicolinate reductase: dapB.
  2,3,4,5-Tetrahydrodipicolinate <=> N-Succinyl-2-L-amino-6-oxoheptanedioate. Succinyl-CoA + 2,3,4,5-Tetrahydrodipicolinate + H2O <=> CoA + N-Succinyl-2-L-amino-6-oxoheptanedioate (R04365, EC 2.3.1.117). Catalysed by 2,3,4,5-tetrahydropyridine-2,6-dicarboxylate N-succinyltransferase: dapD (RHO11_05555).
  N-Succinyl-LL-2,6-diaminoheptanedioate <=> N-Succinyl-2-L-amino-6-oxoheptanedioate. N-Succinyl-LL-2,6-diaminoheptanedioate + 2-Oxoglutarate <=> N-Succinyl-2-L-amino-6-oxoheptanedioate + L-Glutamate (R04475, EC 2.6.1.17). Catalysed by acetylornithine/N-succinyldiaminopimelate aminotransferase: RHO11_09650.
  trans-3-Chloro-2-propene-1-ol <=> trans-3-Chloroallyl aldehyde. trans-3-Chloro-2-propene-1-ol + NAD+ <=> trans-3-Chloroallyl aldehyde + NADH + H+ (R05233, EC 1.1.1.1). Catalysed by acetaldehyde dehydrogenase / alcohol dehydrogenase: adhE; alcohol dehydrogenase, propanol-preferring: adhP.
  cis-3-Chloro-2-propene-1-ol <=> cis-3-Chloroallyl aldehyde. cis-3-Chloro-2-propene-1-ol + NAD+ <=> cis-3-Chloroallyl aldehyde + NADH + H+ (R05234, EC 1.1.1.1). Catalysed by acetaldehyde dehydrogenase / alcohol dehydrogenase: adhE; alcohol dehydrogenase, propanol-preferring: adhP.
  D-Mannonate <=> 2-Dehydro-3-deoxy-D-gluconate. D-Mannonate <=> 2-Dehydro-3-deoxy-D-gluconate + H2O (R05606, EC 4.2.1.8). Catalysed by mannonate dehydratase: uxuA (RHO11_13770); mannonate dehydratase: RHO11_12160.
  1-Hydroxymethylnaphthalene <=> 1-Naphthaldehyde. 1-Hydroxymethylnaphthalene + NAD+ <=> 1-Naphthaldehyde + NADH + H+ (R06917, EC 1.1.1.1). Catalysed by acetaldehyde dehydrogenase / alcohol dehydrogenase: adhE; alcohol dehydrogenase, propanol-preferring: adhP.
  (2-Naphthyl)methanol <=> 2-Naphthaldehyde. (2-Naphthyl)methanol + NAD+ <=> 2-Naphthaldehyde + NADH + H+ (R06927, EC 1.1.1.1). Catalysed by acetaldehyde dehydrogenase / alcohol dehydrogenase: adhE; alcohol dehydrogenase, propanol-preferring: adhP.
  Trinitrotoluene <=> 4-Hydroxylamino-2,6-dinitrotoluene. Trinitrotoluene + 2 NADPH + 2 H+ <=> 4-Hydroxylamino-2,6-dinitrotoluene + 2 NADP+ + H2O (R08014, EC 1.-.-.-). Catalysed by nitroreductase: nfsA (RHO11_00015); nitroreductase / dihydropteridine reductase: nfsB (RHO11_00055).
  Trinitrotoluene <=> 4-Hydroxylamino-2,6-dinitrotoluene. Trinitrotoluene + 2 NADH + 2 H+ <=> 4-Hydroxylamino-2,6-dinitrotoluene + 2 NAD+ + H2O (R08017, EC 1.-.-.-). Catalysed by nitroreductase: nfsA; nitroreductase / dihydropteridine reductase: nfsB.
  Trinitrotoluene <=> 2-Hydroxylamino-4,6-dinitrotoluene. Trinitrotoluene + 2 NADH + 2 H+ <=> 2-Hydroxylamino-4,6-dinitrotoluene + 2 NAD+ + H2O (R08042, EC 1.-.-.-). Catalysed by nitroreductase: nfsA; nitroreductase / dihydropteridine reductase: nfsB.
  L-Fucono-1,5-lactone <=> L-Fuconate. L-Fucono-1,5-lactone + H2O <=> L-Fuconate (R10689, EC 3.1.1.120). Catalysed by L-fucono-1,5-lactonase: RHO11_06915.
  1-Keto-D-chiro-inositol <=> 2,4,6/3,5-Pentahydroxycyclohexanone (R09952, EC 5.3.99.11). Catalysed by 2-keto-myo-inositol isomerase: RHO11_00095.
  2-Amino-2-deoxy-D-gluconate <=> D-Glucosaminate-6-phosphate. 2-Amino-2-deoxy-D-gluconate + Protein N(pi)-phospho-L-histidine <=> D-Glucosaminate-6-phosphate + Protein histidine (R10407, EC 2.7.1.203). Catalysed by D-glucosaminate PTS system EIIC component: RHO11_10000; D-glucosaminate PTS system EIID component: RHO11_10005.
  beta-L-Fucopyranose <=> L-Fucono-1,5-lactone. beta-L-Fucopyranose + NADP+ <=> L-Fucono-1,5-lactone + NADPH + H+ (R13105, EC 1.1.1.435). Catalysed by L-fucose dehydrogenase: RHO11_06920.

Other genes on the map:
  kduI (RHO11_09045): (GenBank) 5-dehydro-4-deoxy-D-glucuronate isomerase [K01815; EC 5.3.1.17]
  fdx (RHO11_11860): (GenBank) ISC system 2Fe-2S type ferredoxin [K04755]
  RHO11_10835: cupin domain-containing protein [K26933; EC 4.2.99.25]
  RHO11_06925: L-rhamnose mutarotase [K29028; EC 5.1.3.29]

Modules complete in this genome:
  Pentose phosphate pathway (Pentose phosphate cycle) (M00004)
  Pentose phosphate pathway, oxidative phase, glucose-6P => ribulose-5P (M00006)
  Pentose phosphate pathway, non-oxidative phase, fructose-6P => ribose-5P (M00007)
  Entner-Doudoroff pathway, glucose-6P => glyceraldehyde-3P + pyruvate (M00008)
  Ascorbate degradation, ascorbate => D-xylulose-5P (M00550)
  Dissimilatory nitrate reduction, nitrate => ammonia (M00530)
  Galacturonate degradation, bacteria, galacturonate => pyruvate + glyceraldehyde-3P (M00631)
  Phosphate acetyltransferase-acetate kinase pathway, acetyl-CoA => acetate (M00579)
